Cardiolipin Biosynthesis CL(14:1(9Z)/15:0/18:3(9Z,12Z,15Z)/20:4(8Z,11Z,14Z,17Z)) (SMP0097185, PW098208)

Organism: Drosophila melanogaster
Category: Metabolic

Summary:
Cardiolipin (CL) is an important component of the inner mitochondrial membrane where it constitutes about 20% of the total lipid composition. It is essential for the optimal function of numerous enzymes that are involved in mitochondrial energy metabolism (Wikipedia). Cardiolipin biosynthesis occurs mainly in the mitochondria, but there also exists an alternative synthesis route for CDP-diacylglycerol that takes place in the endoplasmic reticulum. This second route may supplement this pathway. All membrane-localized enzymes are coloured dark green in the image. First, dihydroxyacetone phosphate (or glycerone phosphate) from glycolysis is used by the cytosolic enzyme glycerol-3-phosphate dehydrogenase [NAD(+)] to synthesize sn-glycerol 3-phosphate. Second, the mitochondrial outer membrane enzyme glycerol-3-phosphate acyltransferase esterifies an acyl-group to the sn-1 position of sn-glycerol 3-phosphate to form 1-acyl-sn-glycerol 3-phosphate (lysophosphatidic acid or LPA). Third, the enzyme 1-acyl-sn-glycerol-3-phosphate acyltransferase converts LPA into phosphatidic acid (PA or 1,2-diacyl-sn-glycerol 3-phosphate) by esterifying an acyl-group to the sn-2 position of the glycerol backbone. PA is then transferred to the inner mitochondrial membrane to continue cardiolipin synthesis. Fourth, magnesium-dependent phosphatidate cytidylyltransferase catalyzes the conversion of PA into CDP-diacylglycerol. Fifth, CDP-diacylglycerol--glycerol-3-phosphate 3-phosphatidyltransferase synthesizes phosphatidylglycerophosphate (PGP). Sixth, phosphatidylglycerophosphatase and protein-tyrosine phosphatase dephosphorylates PGP to form phosphatidylglycerol (PG). Last, cardiolipin synthase catalyzes the synthesis of cardiolipin by transferring a phosphatidyl group from a second CDP-diacylglycerol to PG. It requires a divalent metal cation cofactor.

Proteins:
Phosphatidate cytidylyltransferase (CdsA-RA, B6IDT4); BcDNA.GH07066 (mino, Q9Y137); 1-acyl-sn-glycerol-3-phosphate acyltransferase (Agpat1, Q9VYJ4); Glycerol-3-phosphate dehydrogenase [NAD(+)], cytoplasmic (Gpdh, Q9VML0); CDP-diacylglycerol--glycerol-3-phosphate 3-phosphatidyltransferase (PL D, Q9VE36); Phosphatidylglycerophosphatase and protein-tyrosine phosphatase 1 (PTPMT1, Q9VCI6); Probable cardiolipin synthase (CMP-forming) (CLS, Q9VBN4)

Metabolites:
CDP-DG(14:1(9Z)/15:0); CDP-DG(18:3(9Z,12Z,15Z)/20:4(8Z,11Z,14Z,17Z)); CL(14:1(9Z)/15:0/18:3(9Z,12Z,15Z)/20:4(8Z,11Z,14Z,17Z)); Coenzyme A; Cytidine monophosphate; Cytidine triphosphate; Dihydroxyacetone phosphate; Glycerol 3-phosphate; Hydrogen Ion; LPA(14:1(9Z)/0:0); Myristoleoyl-CoA; NAD; NADH; PA(14:1(9Z)/15:0); PG(14:1(9Z)/15:0); PGP(14:1(9Z)/15:0); Pentadecanoyl-CoA; Phosphate; Pyrophosphate; Water

Steps:
1. NADH + Dihydroxyacetone phosphate + Hydrogen Ion => NAD + Glycerol 3-phosphate; enzyme: Glycerol-3-phosphate dehydrogenase [NAD(+)], cytoplasmic (Gpdh)
2. Myristoleoyl-CoA + Glycerol 3-phosphate => Coenzyme A + LPA(14:1(9Z)/0:0); enzyme: BcDNA.GH07066 (mino)
3. Pentadecanoyl-CoA + LPA(14:1(9Z)/0:0) => Coenzyme A + PA(14:1(9Z)/15:0); enzyme: 1-acyl-sn-glycerol-3-phosphate acyltransferase (Agpat1)
4. Transport: PA(14:1(9Z)/15:0) [Mitochondrial Outer Membrane] => PA(14:1(9Z)/15:0) [Mitochondrial Inner Membrane]
5. Cytidine triphosphate + PA(14:1(9Z)/15:0) => CDP-DG(14:1(9Z)/15:0) + Pyrophosphate; enzyme: Phosphatidate cytidylyltransferase (CdsA-RA); EC 2.7.7.41
6. CDP-DG(14:1(9Z)/15:0) + Glycerol 3-phosphate => Cytidine monophosphate + PGP(14:1(9Z)/15:0); enzyme: CDP-diacylglycerol--glycerol-3-phosphate 3-phosphatidyltransferase (PL D); EC 2.7.8.5
7. Water + PGP(14:1(9Z)/15:0) => PG(14:1(9Z)/15:0) + Phosphate; enzyme: Phosphatidylglycerophosphatase and protein-tyrosine phosphatase 1 (PTPMT1)
8. CDP-DG(18:3(9Z,12Z,15Z)/20:4(8Z,11Z,14Z,17Z)) + PG(14:1(9Z)/15:0) => Cytidine monophosphate + CL(14:1(9Z)/15:0/18:3(9Z,12Z,15Z)/20:4(8Z,11Z,14Z,17Z)); enzyme: Probable cardiolipin synthase (CMP-forming) (CLS)

Linked pathways:
Glycolysis via Dihydroxyacetone phosphate